# Cardiolipin Biosynthesis CL(14:1(9Z)/16:1(9Z)/16:1(9Z)/26:1(9Z)) (PW011216)

Organism: Saccharomyces cerevisiae S288C
Source: YMDB

## Proteins
Probable 1-acyl-sn-glycerol-3-phosphate acyltransferase (SLC1, YDL052C, P33333); Glycerol-3-phosphate O-acyltransferase 1 (GPT1, YBL011W, P32784); Glycerol-3-phosphate O-acyltransferase 2 (GPT2, YKR067W, P36148); Lysophospholipid acyltransferase (ALE1, YOR175C, Q08548); CDP-diacylglycerol--glycerol-3-phosphate 3-phosphatidyltransferase (PGS1, YCL004W, P25578); Phosphatidate cytidylyltransferase (CDS1, YBR029C, P38221); Cardiolipin synthase (CRD1, YDL142C, Q07560); Lipase 5 (TGL5, YOR081C, Q12043); Lipase 4 (TGL4, YKR089C, P36165); Phosphatidylglycerophosphatase GEP4, mitochondrial (GEP4, YHR100C, P38812); Taz1p (N1NWI7); Cld1p (N1P9W4); Mitochondrial distribution and morphology protein 35 (MDM35, YKL053C-A, O60200); Mitochondrial distribution and morphology protein 10 (MDM10, YAL010C, P18409); Maintenance of mitochondrial morphology protein 1 (MMM1, YLL006W, P41800); Mitochondrial distribution and morphology protein 34 (MDM34, YGL219C, P53083); Phosphatidate cytidylyltransferase, mitochondrial (TAM41, YGR046W, P53230); Protein UPS1, mitochondrial (UPS1, YLR193C, Q05776); Lysophosphatidic acid:oleoyl-CoA acyltransferase 1 (LOA1, YPR139C, Q06508); Mitochondrial distribution and morphology protein 12 (MDM12, YOL009C, Q92328)

## Metabolites
Coenzyme A; Glycerol 3-phosphate; Pyrophosphate; LPA(16:0/0:0); Cytidine triphosphate; Palmityl-CoA; Dihydroxyacetone phosphate; Cytidine monophosphate; NADPH; NADP; hexadec-2-enoyl-CoA; palmitoyl-CoA; hydron; water; phosphate; PA(16:0/16:1(9Z)); CL(14:1(9Z)/16:1(9Z)/16:1(9Z)/26:1(9Z)); 1-MLCL(0:0/16:0/16:0/16:0); 2-MLCL(16:0/16:0/16:0/0:0); CDP-DG(14:1(9Z)/16:1(9Z)); CDP-DG(16:1(9Z)/26:1(9Z)); PA(14:1(9Z)/16:1(9Z)); PGP(14:1(9Z)/16:1(9Z)); PG(14:1(9Z)/16:1(9Z)); Glycerone phosphate

## Reactions of these enzymes among the pathway's metabolites
1. PA(14:1(9Z)/16:1(9Z)) + Hydrogen Ion + Cytidine triphosphate => Pyrophosphate + CDP-DG(14:1(9Z)/16:1(9Z)); enzyme: Phosphatidate cytidylyltransferase (CDS1), Phosphatidate cytidylyltransferase, mitochondrial (TAM41)
2. CDP-DG(14:1(9Z)/16:1(9Z)) + Glycerol 3-phosphate => PGP(14:1(9Z)/16:1(9Z)) + Hydrogen Ion + Cytidine monophosphate; enzyme: CDP-diacylglycerol--glycerol-3-phosphate 3-phosphatidyltransferase (PGS1)
3. PGP(14:1(9Z)/16:1(9Z)) + Water => Phosphate + PG(14:1(9Z)/16:1(9Z)); enzyme: Phosphatidylglycerophosphatase GEP4, mitochondrial (GEP4)
4. PG(14:1(9Z)/16:1(9Z)) + CDP-DG(16:1(9Z)/26:1(9Z)) => Cytidine monophosphate + Hydrogen Ion + CL(14:1(9Z)/16:1(9Z)/16:1(9Z)/26:1(9Z)); enzyme: Cardiolipin synthase (CRD1)
5. CL(14:1(9Z)/16:1(9Z)/16:1(9Z)/26:1(9Z)) => 1-MLCL(0:0/16:0/16:0/16:0); enzyme: Cld1p (N1P9W4)
6. 2-MLCL(16:0/16:0/16:0/0:0) => CL(14:1(9Z)/16:1(9Z)/16:1(9Z)/26:1(9Z)); enzyme: Taz1p (N1NWI7)